One subsystem of SRR9220050.asm1 (Gibbons-Lab/2021_microbiome_course_data), a genome-scale metabolic model of an organism or community that the file does not name: 24 reactions and 37 genes.
The model file names no subsystems; reactions are grouped by the subsystem or pathway that their identifiers have in BiGG, VMH, KEGG or MetaCyc, so a group may be only a fragment of its pathway.

- D-Erythrose 4-phosphate + H2O + Phosphoenolpyruvate → 2-Dehydro-3-deoxy-D-arabino-heptonate 7-phosphate + Phosphate in the cytosol. 3-deoxy-D-arabino-heptulosonate 7-phosphate synthetase (EC 2.5.1.54), encoded by k141_121_14 or k141_184_128 or k141_59_30.
- 2-Dehydro-3-deoxy-D-arabino-heptonate 7-phosphate → 3-Dehydroquinate + Phosphate in the cytosol. 3-dehydroquinate synthase (EC 4.2.3.4), encoded by k141_212_46 or k141_56_1.
- 3-Dehydroquinate → 3-Dehydroshikimate + H2O in the cytosol. 3-dehydroquinate dehydratase, irreversible (EC 4.2.1.10), encoded by k141_254_3 or k141_30_41 or k141_39_4 or k141_56_1.
- 3-Dehydroshikimate + H+ + NADPH ⇌ NADP+ + Shikimate in the cytosol. Shikimate dehydrogenase (EC 1.1.1.25, 1.1.1.282), encoded by k141_178_45 or k141_254_4 or k141_56_1 or k141_83_7.
- ATP + Shikimate → ADP + H+ + Shikimate 5-phosphate in the cytosol. Shikimate kinase (EC 2.7.1.71), encoded by k141_212_46 or k141_212_47 or k141_281_39 or k141_56_1.
- Phosphoenolpyruvate + Shikimate 5-phosphate ⇌ 5-O-(1-Carboxyvinyl)-3-phosphoshikimate + Phosphate in the cytosol. 3-phosphoshikimate 1-carboxyvinyltransferase (EC 2.5.1.19), encoded by k141_56_1.
- 5-O-(1-Carboxyvinyl)-3-phosphoshikimate → Chorismate + Phosphate in the cytosol. Chorismate synthase (EC 4.2.3.5), encoded by k141_126_144.
- Chorismate + L-Glutamine → Anthranilate + L-Glutamate + H+ + Pyruvate in the cytosol. Anthranilate synthase (EC 4.1.3.27), encoded by k141_212_23 or k141_291_6 or k141_291_7 or (k141_121_121 and k141_212_23) or (k141_195_68 and k141_291_7) or (k141_212_23 and k141_291_7) or (k141_291_6 and k141_291_7).
- Anthranilate + 5-Phospho-alpha-D-ribose 1-diphosphate → Diphosphate + N-(5-Phospho-D-ribosyl)anthranilate in the cytosol. Anthranilate phosphoribosyltransferase (EC 2.4.2.18), encoded by k141_291_6 or k141_291_7.
- N-(5-Phospho-D-ribosyl)anthranilate → 1-(2-Carboxyphenylamino)-1-deoxy-D-ribulose 5-phosphate in the cytosol. Phosphoribosylanthranilate isomerase (irreversible) (EC 5.3.1.24), encoded by k141_195_67 or k141_291_5.
- 1-(2-Carboxyphenylamino)-1-deoxy-D-ribulose 5-phosphate + H+ → C'-(3-Indolyl)-glycerol 3-phosphate + CO2 + H2O in the cytosol. Indole-3-glycerol-phosphate synthase (EC 4.1.1.48), encoded by k141_212_23 or k141_291_5.
- C'-(3-Indolyl)-glycerol 3-phosphate + L-Serine → Glyceraldehyde 3-phosphate + H2O + L-Tryptophan in the cytosol. Tryptophan synthase (indoleglycerol phosphate) (EC 4.2.1.20), encoded by k141_291_3 or k141_291_4 or (k141_291_3 and k141_291_4).
- H2O + L-Tryptophan ⇌ Indole + Ammonium + Pyruvate in the cytosol. Tryptophanase (L-tryptophan) (EC 4.1.99.1), encoded by k141_198_2.
- Indole + L-Serine → H2O + L-Tryptophan in the cytosol. Tryptophan synthase (indole) (EC 4.2.1.122, 4.2.1.20), encoded by k141_291_4 or (k141_291_3 and k141_291_4).
- C'-(3-Indolyl)-glycerol 3-phosphate → Glyceraldehyde 3-phosphate + Indole in the cytosol. Tryptophan synthase (indoleglycerol phosphate) (EC 4.1.2.8, 4.2.1.20), encoded by k141_291_3 or k141_291_4 or (k141_291_3 and k141_291_4).
- 2-Oxoglutarate + L-Phenylalanine ⇌ L-Glutamate + Phenylpyruvate in the cytosol. Phenylalanine transaminase (EC 2.6.1.1, 2.6.1.5, 2.6.1.57, 2.6.1.9), encoded by k141_109_6 or k141_126_103 or k141_187_4 or k141_195_70 or k141_203_27 or k141_254_75 or k141_25_20 or k141_293_60 or k141_4_28 or k141_68_19.
- 2-Oxoglutarate + L-Tyrosine ⇌ 3-(4-Hydroxyphenyl)pyruvate + L-Glutamate in the cytosol. Tyrosine transaminase (EC 2.6.1.1, 2.6.1.5, 2.6.1.57, 2.6.1.9), encoded by k141_109_6 or k141_126_103 or k141_187_4 or k141_195_70 or k141_203_27 or k141_254_75 or k141_25_20 or k141_293_60 or k141_4_28 or k141_68_19.
- 3-(4-Hydroxyphenyl)pyruvate + L-Glutamate → 2-Oxoglutarate + L-Tyrosine in the cytosol. Tyrosine transaminase  irreversible (EC 2.6.1.1, 2.6.1.5, 2.6.1.57, 2.6.1.9), encoded by k141_203_27 or k141_68_19.
- Chorismate → Prephenate in the cytosol. Chorismate mutase (EC 5.4.99.5), encoded by k141_59_31 or k141_59_32.
- NAD+ + Prephenate → 3-(4-Hydroxyphenyl)pyruvate + CO2 + NADH in the cytosol. Prephenate dehydrogenase (EC 1.3.1.12), encoded by k141_59_31.
- H+ + Prephenate → CO2 + H2O + Phenylpyruvate in the cytosol. Prephenate dehydratase (EC 4.2.1.51, 4.2.1.91), encoded by k141_59_32.
- NAD+ + Quinate → 3-Dehydroquinate + H+ + NADH in the cytosol. Quinate dehydrogenase (EC 1.1.1.24, 1.1.1.282), encoded by k141_254_4.
- NADP+ + Quinate → 3-Dehydroquinate + H+ + NADPH in the cytosol. Quinate dehydrogenase (NADP), encoded by k141_254_4.
- H2O + Phosphotyrosine → Phosphate + L-Tyrosine in the periplasm. Phospho-L-tyrosine phosphatase (periplasmic), encoded by k141_68_17.

Genes: k141_291_6, k141_291_7, k141_212_23, k141_121_121, k141_195_68, k141_59_31, k141_59_32, k141_126_144, k141_121_14, k141_184_128, k141_59_30, k141_212_46, k141_56_1, k141_254_3, k141_30_41, k141_39_4, k141_291_5, k141_109_6, k141_126_103, k141_187_4, k141_195_70, k141_203_27, k141_254_75, k141_25_20, k141_293_60, k141_4_28, k141_68_19, k141_195_67, k141_254_4, k141_178_45, k141_83_7, k141_212_47, k141_281_39, k141_198_2, k141_291_3, k141_291_4, k141_68_17

Subsystem: Tyrosine, Tryptophan, and Phenylalanine Metabolism